One subsystem of AGORA2 Bacteroides cellulosilyticus WH2, a genome-scale metabolic model of Bacteroides cellulosilyticus WH2, version 2.01: 60 reactions and 34 genes.

- 2,3-cyclic UMP(1-) + H2O -> 3-UMP(2-) + H+ in the cytosol. 2,3-Cyclic UMP 3-nucleotidohydrolase (EC 3.1.4.16), encoded by BWH2_RS0124175.
- 2,3-Cyclic CMP + H2O -> 3-cmp + H+ in the cytosol. 2,3-Cyclic CMP 3-nucleotidohydrolase (EC 3.1.4.16), encoded by BWH2_RS0124175.
- 2,3-Cyclic AMP + H2O -> 3-AMP(2-) + H+ in the cytosol. 2,3-Cyclic AMP 3-nucleotidohydrolase (EC 3.1.4.16), encoded by BWH2_RS0124175.
- 2,3-Cyclic GMP + H2O -> 3-GMP + H+ in the cytosol. 2,3-Cyclic GMP 3-nucleotidohydrolase (EC 3.1.4.16), encoded by BWH2_RS0124175.
- AMP + ATP <-> 2 ADP in the cytosol. Adenylate Kinase (EC 2.7.4.3), encoded by BWH2_RS0109310.
- AMP + triphosphate(5-) <-> ADP + Diphosphate in the cytosol. adenylate kinase (Inorganic triphosphate) (EC 2.7.4.3), encoded by BWH2_RS0109310.
- ATP -> 3,5-cyclic AMP(1-) + Diphosphate in the cytosol. Adenylate Cyclase (EC 4.6.1.1), encoded by BWH2_RS0118975 or BWH2_RS0118975.
- ADPribose + H2O -> AMP + 2 H+ + alpha-D-Ribose 5-phosphate in the cytosol. ADPribose Diphosphatase (EC 3.6.1.13), encoded by BWH2_RS0112895.
- L-aspartate + GTP + IMP -> N6-(1,2-Dicarboxyethyl)-AMP + GDP + 2 H+ + phosphate in the cytosol. Adenylosuccinate Synthase (EC 6.3.4.4), encoded by BWH2_RS0125525.
- AMP + H2O -> Adenine + alpha-D-Ribose 5-phosphate in the cytosol. AMP nucleosidase (EC 3.2.2.4), encoded by BWH2_RS0116825.
- Adenosine + phosphate <-> Adenine + alpha-D-Ribose 1-phosphate in the cytosol. Purine-Nucleoside Phosphorylase (Adenosine) (EC 2.4.2.1), encoded by BWH2_RS0126040 or BWH2_RS0113670.
- phosphate + xanthosine <-> alpha-D-Ribose 1-phosphate + Xanthine in the cytosol. Purine-Nucleoside Phosphorylase (Xanthosine) (EC 2.4.2.-, 2.4.2.1), encoded by BWH2_RS0113670 or BWH2_RS0126040.
- H2O + adenosine 3,5-bismonophosphate(4-) -> AMP + phosphate in the cytosol. 3, 5-Bisphosphate Nucleotidase (EC 3.1.3.7, 3.1.3.97), encoded by BWH2_RS0120380.
- ATP + Cytidine -> ADP + CMP + H+ in the cytosol. ATPcytidine 5-Phosphotransferase (EC 2.7.1.213, 2.7.1.48), encoded by BWH2_RS0105575 or BWH2_RS0119275.
- Cytidine + GTP -> CMP + GDP + H+ in the cytosol. cytidine kinase (GTP) (EC 2.7.1.213, 2.7.1.48), encoded by BWH2_RS0105575 or BWH2_RS0119275.
- ATP + CMP <-> ADP + CDP in the cytosol. Cytidylate Kinase (CMP) (EC 2.7.4.14, 2.7.4.25), encoded by BWH2_RS0126455 or BWH2_RS0126315.
- ATP + CDP <-> ADP + CTP in the cytosol. Nucleoside-Diphosphate Kinase (ATP:CDP) (EC 2.7.4.6), encoded by BWH2_RS0121330.
- CTP + Reduced thioredoxin -> dCTP + H2O + Oxidized thioredoxin in the cytosol. ribonucleoside-triphosphate reductase (CTP) (EC 1.17.4.2), encoded by BWH2_RS0117610 or BWH2_RS0122745.
- ATP + dCDP <-> ADP + dCTP in the cytosol. Nucleoside-Diphosphate Kinase (ATP:dCDP) (EC 2.7.4.6), encoded by BWH2_RS0121330.
- CDP + Reduced thioredoxin -> dCDP + H2O + Oxidized thioredoxin in the cytosol. Ribonucleoside-Diphosphate Reductase (CDP) (EC 1.17.4.1), encoded by BWH2_RS0124290 or BWH2_RS0124285.
- ATP + dCMP <-> ADP + dCDP in the cytosol. Cytidylate Kinase (dCMP) (EC 2.7.4.13, 2.7.4.14, 2.7.4.25), encoded by BWH2_RS0126315 or BWH2_RS0126455.
- ATP + dGMP <-> ADP + dGDP in the cytosol. Deoxyguanylate Kinase (dGMP:ATP) (EC 2.7.4.12, 2.7.4.13, 2.7.4.8), encoded by BWH2_RS0117990.
- ATP + dGDP <-> ADP + dGTP in the cytosol. Nucleoside-Diphosphate Kinase (ATP:dGDP) (EC 2.7.4.6), encoded by BWH2_RS0121330.
- ATP + Deoxyuridine -> ADP + dUMP + H+ in the cytosol. Deoxyuridine Kinase (ATP:Deoxyuridine) (EC 2.7.1.145, 2.7.1.21), encoded by BWH2_RS0111435.
- dUMP + 5,10-Methylenetetrahydrofolate -> 7,8-Dihydrofolate + dTMP in the cytosol. Thymidylate Synthase (EC 2.1.1.45), encoded by BWH2_RS0126240.
- ATP + dTMP -> ADP + dTDP in the cytosol. DTMP Kinase (EC 2.7.4.12, 2.7.4.13, 2.7.4.9), no gene assigned.
- ATP + dTDP <-> ADP + dTTP in the cytosol. Nucleoside-Diphosphate Kinase (ATP:dTDP) (EC 2.7.4.6), encoded by BWH2_RS0121330.
- Deoxyuridine + phosphate <-> 2-Deoxy-D-ribose 1-phosphate + uracil in the cytosol. Deoxyuridine Phosphorylase (EC 2.4.2.1, 2.4.2.2, 2.4.2.3, 2.4.2.4), encoded by BWH2_RS0113670 or BWH2_RS0126040.
- H2O + IMP + NAD+ -> H+ + NADH + Xanthosine 5-phosphate in the cytosol. IMP Dehydrogenase (EC 1.1.1.205), encoded by BWH2_RS0123350.
- ATP + L-glutamine + H2O + Xanthosine 5-phosphate -> AMP + L-glutamate + GMP + 2 H+ + Diphosphate in the cytosol. GMP Synthase (EC 6.3.5.2), encoded by BWH2_RS0110570 or BWH2_RS0122540.
- ATP + GMP <-> ADP + GDP in the cytosol. Guanylate Kinase (GMP:ATP) (EC 2.7.4.8), encoded by BWH2_RS0117990.
- dATP + GMP <-> dADP + GDP in the cytosol. guanylate kinase (GMPdATP) (EC 2.7.4.8), encoded by BWH2_RS0117990.
- ATP + dADP <-> ADP + dATP in the cytosol. Nucleoside-Diphosphate Kinase (ATP:dADP) (EC 2.7.4.6), encoded by BWH2_RS0121330.
- ATP + dAMP(2-) <-> ADP + dADP in the cytosol. ATP:AMP Phosphotransferase Ec:2.7.4.11, encoded by BWH2_RS0109310.
- GMP + H2O -> Guanosine + phosphate in the cytosol. 5-Nucleotidase (GMP) (EC 3.1.3.5), encoded by BWH2_RS0124800 or BWH2_RS0124795 or BWH2_RS0124175.
- Guanosine + H2O -> Guanine + D-ribose in the cytosol. Guanosine ribohydrolase (EC 3.2.2.1), encoded by BWH2_RS0102765.
- H2O + Xanthosine 5-phosphate -> phosphate + xanthosine in the cytosol. 5-Nucleotidase (XMP) (EC 3.1.3.5), encoded by BWH2_RS0124800 or BWH2_RS0124795 or BWH2_RS0124175.
- H2O + xanthosine -> D-ribose + Xanthine in the cytosol. Xanthosine hydrolase (EC 3.2.2.8), encoded by BWH2_RS0102765.
- H2O + Inosine -> Hypoxanthine + D-ribose in the cytosol. Inosine hydrolase (EC 3.2.2.8), encoded by BWH2_RS0102765.
- ATP + GDP <-> ADP + GTP in the cytosol. Nucleoside-Diphosphate Kinase (ATP:GDP) (EC 2.7.4.6), encoded by BWH2_RS0121330.
- ATP + UDP <-> ADP + UTP in the cytosol. Nucleoside-Diphosphate Kinase (ATP:UDP) (EC 2.7.4.6), encoded by BWH2_RS0121330.
- ATP + Ammonium + UTP -> ADP + CTP + 2 H+ + phosphate in the cytosol. CTP Synthase (NH3) (EC 6.3.4.2), encoded by BWH2_RS0123580.
- Cytidine + UTP -> CMP + H+ + UDP in the cytosol. UTPcytidine 5-phosphotransferase (EC 2.7.1.48), encoded by BWH2_RS0119275 or BWH2_RS0105575.
- Reduced thioredoxin + UTP -> dUTP + H2O + Oxidized thioredoxin in the cytosol. ribonucleoside-triphosphate reductase (UTP) (EC 1.17.4.2), encoded by BWH2_RS0117610 or BWH2_RS0122745.
- ATP + dUDP <-> ADP + dUTP in the cytosol. Nucleoside-Diphosphate Kinase (ATP:dUDP) (EC 2.7.4.6), encoded by BWH2_RS0121330.
- dAMP(2-) + H2O -> 2-deoxyadenosine + phosphate in the cytosol. 5-Nucleotidase (dAMP) (EC 3.1.3.5, 3.1.3.89), encoded by BWH2_RS0124795 or BWH2_RS0124800 or BWH2_RS0124175.
- AMP + H2O -> Adenosine + phosphate in the cytosol. 5-Nucleotidase (AMP) (EC 3.1.3.5), encoded by BWH2_RS0124175 or BWH2_RS0124795 or BWH2_RS0124800.
- dGMP + H2O -> Deoxyguanosine + phosphate in the cytosol. 5-Nucleotidase (dGMP) (EC 3.1.3.5, 3.1.3.89), encoded by BWH2_RS0124175 or BWH2_RS0124795 or BWH2_RS0124800.
- H2O + Guanosine 3,5-bis(diphosphate) -> GDP + Diphosphate in the cytosol. guanosine-3,5-bis(diphosphate) 3-diphosphatase (EC 3.1.7.2), encoded by BWH2_RS0120835 or BWH2_RS0110375 or BWH2_RS0108435.
- ADP + Reduced thioredoxin -> dADP + H2O + Oxidized thioredoxin in the cytosol. Ribonucleoside-Diphosphate Reductase (ADP) (EC 1.17.4.1), encoded by BWH2_RS0124290 or BWH2_RS0124285.
- GDP + Reduced thioredoxin -> dGDP + H2O + Oxidized thioredoxin in the cytosol. Ribonucleoside-Diphosphate Reductase (GDP) (EC 1.17.4.1), encoded by BWH2_RS0124290 or BWH2_RS0124285.
- Reduced thioredoxin + UDP -> dUDP + H2O + Oxidized thioredoxin in the cytosol. Ribonucleoside-Diphosphate Reductase (UDP) (EC 1.17.4.1), encoded by BWH2_RS0124290 or BWH2_RS0124285.
- ATP + Reduced thioredoxin -> dATP + H2O + Oxidized thioredoxin in the cytosol. ribonucleoside-triphosphate reductase (ATP) (EC 1.17.4.2), encoded by BWH2_RS0122745 or BWH2_RS0117610.
- GTP + Reduced thioredoxin -> dGTP + H2O + Oxidized thioredoxin in the cytosol. ribonucleoside-triphosphate reductase (GTP) (EC 1.17.4.2), encoded by BWH2_RS0117610 or BWH2_RS0122745.
- ATP + H+ + sulfate -> 5-adenylyl sulfate(2-) + Diphosphate in the cytosol. Sulfate Adenylyltransferase (EC 2.7.7.4), encoded by BWH2_RS0120395 or BWH2_RS0120400.
- 5-adenylyl sulfate(2-) + ATP -> ADP + H+ + Phosphoadenosine phosphosulfate in the cytosol. Adenylyl-Sulfate Kinase (EC 2.7.1.25), encoded by BWH2_RS0120390.
- ATP + Thymidine -> ADP + dTMP + H+ in the cytosol. Thymidine Kinase (ATP:Thymidine) (EC 2.7.1.145, 2.7.1.21), encoded by BWH2_RS0111435.
- ATP + UMP -> ADP + UDP in the cytosol. uridylate kinase (UMP) (EC 2.7.4.22), no gene assigned.
- Cytidine + ITP(3-) -> CMP + H+ + IDP(3-) in the cytosol. ITPcytidine 5-phosphotransferase (EC 2.7.4.14), encoded by BWH2_RS0126315 or BWH2_RS0126455.
- ATP + IDP(3-) <-> ADP + ITP(3-) in the cytosol. Nucleoside-Diphosphate Kinase (ATP:IDP) (EC 2.7.4.6), encoded by BWH2_RS0121330.

Subsystem: Nucleotide interconversion